Glyoxylate and dicarboxylate metabolism in Limosilactobacillus fermentum L930BB
Subsystem of Lactobacillus fermentum L930BB (Tjmoutinho/Lactobacillus), a genome-scale metabolic model of Limosilactobacillus fermentum L930BB. It holds 4 reactions and 3 genes.
The model file names no subsystems; reactions are grouped by the subsystem or pathway that their identifiers have in BiGG, VMH, KEGG or MetaCyc, so a group may be only a fragment of its pathway.

- NADP + Glycolate <=> NADPH + Glyoxalate + H+ in the cytosol. Glycolate:NADP+ oxidoreductase (EC 1.1.1.26, 1.1.1.79), encoded by 1407052_._3_._peg_._538 and 1407052_._3_._peg_._538.
- NAD + Glycolate <=> NADH + Glyoxalate + H+ in the cytosol. Glycolate:NAD+ oxidoreductase (EC 1.1.1.26, 1.1.1.29, 1.1.99.14), encoded by (1407052_._3_._peg_._538 and 1407052_._3_._peg_._538) or 1407052_._3_._peg_._538.
- NAD + Glycine + Tetrahydrofolate <=> NADH + CO2 + NH3 + 5-10-Methylenetetrahydrofolate in the cytosol. glycine synthase (EC 1.4.4.2, 1.8.1.4, 2.1.2.10), encoded by 1407052_._3_._peg_._1095.
- H+ + Hydroxypyruvate <=> CO2 + Glycolaldehyde in the cytosol. hydroxypyruvate carboxy-lyase (glycolaldehyde-forming) (EC 4.1.1.40), encoded by 1407052_._3_._peg_._792.